PHAs Metabolism in an organism or community that the file does not name
Subsystem of SyringaeB728a (uditakankananonononono/mega27-02-virtual-cell), a genome-scale metabolic model of an organism or community that the file does not name. It holds 96 reactions and 8 genes.
The model file names no subsystems; reactions are grouped by the subsystem or pathway that their identifiers have in BiGG, VMH, KEGG or MetaCyc, so a group may be only a fragment of its pathway.

1. 3 Hydroxyacyl ACPCoA Transacylase (3HAACOAT80)
   (R)-3-Hydroxyoctanoyl-[acyl-carrier protein] + CoA ⇌ Acyl carrier protein + (R)-Hydroxyoctanoyl-CoA  (cytosol)
   Genes: Psyr_3982

2. 3 hydroxyacyl Coa dehydratase   3R  3 hydroxyoctanoyl CoA (RECOAH3)
   (R)-Hydroxyoctanoyl-CoA ⇌ H2O + Trans-Oct-2-enoyl-CoA  (cytosol)
   Genes: Psyr_0635 or Psyr_3838

3. R hydroxy acyl CoA thioesterase  C80 (RHACOAE80)
   (R)-Hydroxyoctanoyl-CoA + H2O → 3 hydroxyoctanoic acid + CoA + H+  (cytosol)
   Genes: Psyr_4293

4. R 3 Hydroxyacid Acyl CoA Synthetase  C80 (ACSPHAC80)
   3 hydroxyoctanoic acid + ATP + CoA → (R)-Hydroxyoctanoyl-CoA + AMP + Diphosphate  (cytosol)
   Genes: Psyr_0990 or Psyr_3834 or Psyr_3836

5. 3R  3 Hydroxyacyl CoANADP oxidoreductase (RHACOAR80), EC 1.1.1.36
   3-Oxooctanoyl-CoA + H+ + NADPH ⇌ (R)-Hydroxyoctanoyl-CoA + NADP+  (cytosol)
   Genes: Psyr_1647

6. R 3 Hydroxyacid Acyl CoA Synthetase  C40 (ACSPHAC40)
   ATP + (R)-3-Hydroxybutanoate + CoA → (R)-3-Hydroxybutyryl-CoA + AMP + Diphosphate  (cytosol)
   Genes: Psyr_0990 or Psyr_3834 or Psyr_3836

7. 3 Hydroxy 4 Acetylthiobutanoyl CoA Hydrolase (HATBH)
   3 Hydroxy 4 acetylthiobutanyl CoA + H2O → 3 Hydroxy 4 acetylthiobutanoic acid + CoA + H+  (cytosol)
   Genes: Psyr_4293

8. 3R  3 Hydroxyacyl CoANADP oxidoreductase (RHACOAR100), EC 1.1.1.36
   3-Oxodecanoyl-CoA + H+ + NADPH ⇌ (R)-Hydroxydecanoyl-CoA + NADP+  (cytosol)
   Genes: Psyr_1647

9. 3 hydroxyacyl Coa dehydratase   3R  3 hydroxydecanoyl CoA (RECOAH4)
   (R)-Hydroxydecanoyl-CoA ⇌ Trans-Dec-2-enoyl-CoA + H2O  (cytosol)
   Genes: Psyr_0635

10. R hydroxy acyl CoA thioesterase  C100 (RHACOAE100)
   (R)-Hydroxydecanoyl-CoA + H2O → 3 hydroxydecanoic acid + CoA + H+  (cytosol)
   Genes: Psyr_4293

11. R 3 Hydroxyacid Acyl CoA Synthetase  C100 (ACSPHAC100)
   3 hydroxydecanoic acid + ATP + CoA → (R)-Hydroxydecanoyl-CoA + AMP + Diphosphate  (cytosol)
   Genes: Psyr_0990 or Psyr_3834 or Psyr_3836

12. 3R  3 Hydroxyacyl CoANADP oxidoreductase (RHACOAR101)
   3 oxo 4Z decenoyl CoA + H+ + NADPH ⇌ 3 Hydroxy 4Z decenoyl CoA + NADP+  (cytosol)
   Genes: Psyr_1647

13. 3 hydroxyacyl Coa dehydratase   R  3 hydroxy  4Z  decenyl CoA (RECOAH26)
   3 Hydroxy 4Z decenoyl CoA ⇌ 2 trans 4 cis decadienoyl CoA + H2O  (cytosol)
   Genes: Psyr_0635

14. R hydroxy phenyl acyl CoA thioesterase  C101 (RHACOAEP101)
   3 Hydroxy 4Z decenoyl CoA + H2O → 3 Hydroxy 4Z decenic acid + CoA + H+  (cytosol)
   Genes: Psyr_4293

15. R 3 Hydroxyacid Acyl CoA Synthetase  C101 (ACSPHAC101)
   3 Hydroxy 4Z decenic acid + ATP + CoA → 3 Hydroxy 4Z decenoyl CoA + AMP + Diphosphate  (cytosol)
   Genes: Psyr_0990 or Psyr_3834 or Psyr_3836

16. R  Hydroxyacyl CoANADP oxidoreductase (RHACOAR120)
   3-Oxododecanoyl-CoA + H+ + NADPH ⇌ (R)-3-Hydroxydodecanoyl-CoA + NADP+  (cytosol)
   Genes: Psyr_1647

17. 3 hydroxyacyl Coa dehydratase   3R  3 hydroxydodecanoyl CoA (RECOAH5)
   (R)-3-Hydroxydodecanoyl-CoA ⇌ Trans-Dodec-2-enoyl-CoA + H2O  (cytosol)
   Genes: Psyr_0635

18. R hydroxy acyl CoA thioesterase  C120 (RHACOAE120)
   (R)-3-Hydroxydodecanoyl-CoA + H2O → 3 Hydroxydodecanoic acid + CoA + H+  (cytosol)
   Genes: Psyr_4293

19. R 3 Hydroxyacid Acyl CoA Synthetase  C120 (ACSPHAC120)
   3 Hydroxydodecanoic acid + ATP + CoA → (R)-3-Hydroxydodecanoyl-CoA + AMP + Diphosphate  (cytosol)
   Genes: Psyr_0990 or Psyr_3834 or Psyr_3836

20. R  Hydroxyacyl CoANADP oxidoreductase (RHACOAR121d5)
   3 oxo 5Z dodedecenyl CoA + H+ + NADPH ⇌ (R)-Hydroxydodecanoyl-5-en-CoA + NADP+  (cytosol)
   Genes: Psyr_1647

21. 3 hydroxyacyl Coa dehydratase   3R  3 hydroxy  5Z  dodedecenyl CoA (RECOAH22)
   (R)-Hydroxydodecanoyl-5-en-CoA ⇌ Trans cis dodedeca 2 5 dienoyl CoA + H2O  (cytosol)
   Genes: Psyr_0635

22. R hydroxy acyl CoA thioesterase  C121 (RHACOAE121)
   (R)-Hydroxydodecanoyl-5-en-CoA + H2O → 3 Hydroxydodecanoic 5 en acid + CoA + H+  (cytosol)
   Genes: Psyr_4293

23. R 3 Hydroxyacid Acyl CoA Synthetase  C121 (ACSPHAC121)
   3 Hydroxydodecanoic 5 en acid + ATP + CoA → (R)-Hydroxydodecanoyl-5-en-CoA + AMP + Diphosphate  (cytosol)
   Genes: Psyr_0990 or Psyr_3834 or Psyr_3836

24. R  Hydroxyacyl CoANADP oxidoreductase (RHACOAR121d6)
   3 oxo 6Z dodedecenyl CoA + H+ + NADPH ⇌ 3 hydroxy 6Z dodedecenyl CoA + NADP+  (cytosol)
   Genes: Psyr_1647

25. 3 hydroxyacyl Coa dehydratase   R  3 hydroxy  6Z  dodedecenyl CoA (RECOAH25)
   3 hydroxy 6Z dodedecenyl CoA ⇌ Trans cis dodedec 2 6 dienoyl CoA + H2O  (cytosol)
   Genes: Psyr_0635

26. R hydroxy acyl CoA thioesterase  C121d6 (RHACOAE121d6)
   3 hydroxy 6Z dodedecenyl CoA + H2O → 3 Hydroxydodecanoic 6 en acid + CoA + H+  (cytosol)
   Genes: Psyr_4293

27. R 3 Hydroxyacid Acyl CoA Synthetase  C121d6 (ACSPHAC121d6)
   3 Hydroxydodecanoic 6 en acid + ATP + CoA → 3 hydroxy 6Z dodedecenyl CoA + AMP + Diphosphate  (cytosol)
   Genes: Psyr_0990 or Psyr_3834 or Psyr_3836

28. 3R  3 Hydroxyacyl CoANADP oxidoreductase (RHACOAR140), EC 1.1.1.36
   3-Oxotetradecanoyl-CoA + H+ + NADPH ⇌ (R)-3-hydroxytetradecanoyl-coa + NADP+  (cytosol)
   Genes: Psyr_1647

29. 3 hydroxyacyl Coa dehydratase   3R  3 hydroxytetradecanoyl CoA (RECOAH6)
   (R)-3-hydroxytetradecanoyl-coa ⇌ H2O + Trans-Tetradec-2-enoyl-CoA  (cytosol)
   Genes: Psyr_0635

30. R hydroxy acyl CoA thioesterase  C140 (RHACOAE140)
   (R)-3-hydroxytetradecanoyl-coa + H2O → 3 Hydroxytetradecanoic acid + CoA + H+  (cytosol)
   Genes: Psyr_4293

31. R 3 Hydroxyacid Acyl CoA Synthetase  C140 (ACSPHAC140)
   3 Hydroxytetradecanoic acid + ATP + CoA → (R)-3-hydroxytetradecanoyl-coa + AMP + Diphosphate  (cytosol)
   Genes: Psyr_0990 or Psyr_3834 or Psyr_3836

32. R  Hydroxyacyl CoANADP oxidoreductase (RHACOAR141d5)
   3 oxo 5Z tetradecenyl CoA + H+ + NADPH ⇌ 3 hydroxy 5Z tetradecenyl CoA + NADP+  (cytosol)
   Genes: Psyr_1647

33. 3 hydroxyacyl Coa dehydratase   3R  3 hydroxy  5Z  tetradecenyl CoA (RECOAH23)
   3 hydroxy 5Z tetradecenyl CoA ⇌ H2O + Trans cis tetradeca 2 5 dienoyl CoA  (cytosol)
   Genes: Psyr_0635

34. R hydroxy acyl CoA thioesterase  C141 (RHACOAE141d5)
   3 hydroxy 5Z tetradecenyl CoA + H2O → 3 hydroxy 5Z tetradecenic acid + CoA + H+  (cytosol)
   Genes: Psyr_4293

35. R 3 Hydroxyacid Acyl CoA Synthetase  C141 (ACSPHAC141d5)
   3 hydroxy 5Z tetradecenic acid + ATP + CoA → 3 hydroxy 5Z tetradecenyl CoA + AMP + Diphosphate  (cytosol)
   Genes: Psyr_0990 or Psyr_3834 or Psyr_3836

36. R  Hydroxyacyl CoANADP oxidoreductase (RHACOAR141d7)
   3 oxo 7Z tetradecenyl CoA + H+ + NADPH ⇌ (R)-3-hydroxy-cis-myristol-7-eoyl-CoA + NADP+  (cytosol)
   Genes: Psyr_1647

37. 3 hydroxyacyl Coa dehydratase   3R  3 hydroxy  7Z  tetradecenyl CoA (RECOAH21)
   (R)-3-hydroxy-cis-myristol-7-eoyl-CoA ⇌ H2O + Trans cis tetradeca 2 7 dienoyl CoA  (cytosol)
   Genes: Psyr_0635

38. R hydroxy acyl CoA thioesterase  C141 (RHACOAE141)
   (R)-3-hydroxy-cis-myristol-7-eoyl-CoA + H2O → 3 hydroxy cis myristol 7 en + CoA + H+  (cytosol)
   Genes: Psyr_4293

39. R 3 Hydroxyacid Acyl CoA Synthetase  C141 (ACSPHAC141)
   3 hydroxy cis myristol 7 en + ATP + CoA → (R)-3-hydroxy-cis-myristol-7-eoyl-CoA + AMP + Diphosphate  (cytosol)
   Genes: Psyr_0990 or Psyr_3834 or Psyr_3836

40. R  Hydroxyacyl CoANADP oxidoreductase (RHACOAR142)
   3 oxo 5Z 8Z tetradec dienyl CoA + H+ + NADPH ⇌ 3 hydroxy 5Z 8Z tetradecedienyl CoA + NADP+  (cytosol)
   Genes: Psyr_1647

41. 3 hydroxyacyl Coa dehydratase   3R  3 hydroxy 5Z 8Z  tetradecedienyl CoA (RECOAH24)
   3 hydroxy 5Z 8Z tetradecedienyl CoA ⇌ H2O + Trans cis cis tetradec 2 5 8 trienoyl CoA  (cytosol)
   Genes: Psyr_0635

42. R hydroxy acyl CoA thioesterase  C142 (RHACOAE142)
   3 hydroxy 5Z 8Z tetradecedienyl CoA + H2O → 3 hydroxy 5Z 8Z tetradecedienic acid + CoA + H+  (cytosol)
   Genes: Psyr_4293

43. R 3 Hydroxyacid Acyl CoA Synthetase  C142 (ACSPHAC142)
   3 hydroxy 5Z 8Z tetradecedienic acid + ATP + CoA → 3 hydroxy 5Z 8Z tetradecedienyl CoA + AMP + Diphosphate  (cytosol)
   Genes: Psyr_0990 or Psyr_3834 or Psyr_3836

44. 3R  3 Hydroxyacyl CoANADP oxidoreductase (RHACOAR60), EC 1.1.1.36
   3-Oxohexanoyl-CoA + H+ + NADPH ⇌ (R)-Hydroxyhexanoyl-CoA + NADP+  (cytosol)
   Genes: Psyr_1647

45. 3 hydroxyacyl Coa dehydratase   3R  3 hydroxyhexanoyl CoA (RECOAH2)
   (R)-Hydroxyhexanoyl-CoA ⇌ H2O + Trans-Hex-2-enoyl-CoA  (cytosol)
   Genes: Psyr_0635 or Psyr_3838

46. R hydroxy acyl CoA thioesterase  C60 (RHACOAE60)
   (R)-Hydroxyhexanoyl-CoA + H2O → 3 hydroxyhexanoic acid + CoA + H+  (cytosol)
   Genes: Psyr_4293

47. R 3 Hydroxyacid Acyl CoA Synthetase  C60 (ACSPHAC60)
   3 hydroxyhexanoic acid + ATP + CoA → (R)-Hydroxyhexanoyl-CoA + AMP + Diphosphate  (cytosol)
   Genes: Psyr_0990 or Psyr_3834 or Psyr_3836

48. 3R  3 Hydroxyacyl CoANADP oxidoreductase (RHACOAR70)
   3 oxoheptanoyl CoA + H+ + NADPH ⇌ 3 Hydroxyheptanoyl CoA + NADP+  (cytosol)
   Genes: Psyr_1647

49. 3 hydroxyacyl Coa dehydratase   3R  3 hydroxyheptanoyl CoA (RECOAH9)
   3 Hydroxyheptanoyl CoA ⇌ H2O + Hep 2 enoyl CoA  (cytosol)
   Genes: Psyr_0635 or Psyr_3838

50. R hydroxy acyl CoA thioesterase  C70 (RHACOAE70)
   3 Hydroxyheptanoyl CoA + H2O → 3 hydroxyheptanoic acid + CoA + H+  (cytosol)
   Genes: Psyr_4293

51. R 3 Hydroxyacid Acyl CoA Synthetase  C70 (ACSPHAC70)
   3 hydroxyheptanoic acid + ATP + CoA → 3 Hydroxyheptanoyl CoA + AMP + Diphosphate  (cytosol)
   Genes: Psyr_0990 or Psyr_3834 or Psyr_3836

52. 3R  3 Hydroxyacyl CoANADP oxidoreductase (RHACOAR90)
   3 Oxononanoyl CoA + H+ + NADPH ⇌ 3 Hydroxynonanoyl CoA + NADP+  (cytosol)
   Genes: Psyr_1647

53. 3 hydroxyacyl Coa dehydratase   3R  3 hydroxynonanoyl CoA (RECOAH10)
   3 Hydroxynonanoyl CoA ⇌ H2O + Nona 2 enoyl CoA  (cytosol)
   Genes: Psyr_0635 or Psyr_3838

54. R hydroxy acyl CoA thioesterase  C90 (RHACOAE90)
   3 Hydroxynonanoyl CoA + H2O → 3 hydroxynonanoic acid + CoA + H+  (cytosol)
   Genes: Psyr_4293

55. R 3 Hydroxyacid Acyl CoA Synthetase  C90 (ACSPHAC90)
   3 hydroxynonanoic acid + ATP + CoA → 3 Hydroxynonanoyl CoA + AMP + Diphosphate  (cytosol)
   Genes: Psyr_0990 or Psyr_3834 or Psyr_3836

56. R  Hydroxyacyl CoANADP oxidoreductase (RHACOARP100)
   3 Oxophenyldecanoyl CoA + H+ + NADPH ⇌ 3 Hydroxyphenyldecanoyl CoA + NADP+  (cytosol)
   Genes: Psyr_1647

57. 3 hydroxyacyl Coa dehydratase   3R  3 hydroxyphenyldecanoyl CoA (RECOAH11)
   3 Hydroxyphenyldecanoyl CoA ⇌ H2O + Phenyl deca 2 enoyl CoA  (cytosol)
   Genes: Psyr_0635

58. R hydroxy phenyl acyl CoA thioesterase  Phenyl C100 (RHACOAEP100)
   3 Hydroxyphenyldecanoyl CoA + H2O → 3 Hydroxy 10 phenyldecanoic acid + CoA + H+  (cytosol)
   Genes: Psyr_4293

59. R 3 Hydroxyacid Acyl CoA Synthetase  Phenyl C100 (ACSPHACP100)
   3 Hydroxy 10 phenyldecanoic acid + ATP + CoA → 3 Hydroxyphenyldecanoyl CoA + AMP + Diphosphate  (cytosol)
   Genes: Psyr_3834 or Psyr_3836

60. R  Hydroxyacyl CoANADP oxidoreductase (RHACOARP40)
   3 Oxophenylbutanoyl CoA + H+ + NADPH ⇌ 3 Hydroxyphenylbutanoyl CoA + NADP+  (cytosol)
   Genes: Psyr_1647

61. 3 hydroxyacyl Coa dehydratase   3R  3 hydroxyphenylbutanoyl CoA (RECOAH17)
   3 Hydroxyphenylbutanoyl CoA ⇌ H2O + 4 Phenyl but 2 enoyl CoA  (cytosol)
   Genes: Psyr_0635

62. R hydroxy phenyl acyl CoA thioesterase  Phenyl C40 (RHACOAEP40)
   3 Hydroxyphenylbutanoyl CoA + H2O → 3 Hydroxyphenylbutanoic acid + CoA + H+  (cytosol)
   Genes: Psyr_4293

63. R 3 Hydroxyacid Acyl CoA Synthetase  Phenyl C40 (ACSPHACP40)
   3 Hydroxyphenylbutanoic acid + ATP + CoA → 3 Hydroxyphenylbutanoyl CoA + AMP + Diphosphate  (cytosol)
   Genes: Psyr_3834 or Psyr_3836

64. R  Hydroxyacyl CoANADP oxidoreductase (RHACOARP50)
   3 Oxophenylpentanoyl CoA + H+ + NADPH ⇌ 3 Hydroxyphenylpentanoyl CoA + NADP+  (cytosol)
   Genes: Psyr_1647

65. 3 hydroxyacyl Coa dehydratase   3R  3 hydroxyphenylpentanoyl CoA (RECOAH16)
   3 Hydroxyphenylpentanoyl CoA ⇌ H2O + Phenyl pent 2 enoyl CoA  (cytosol)
   Genes: Psyr_0635 or Psyr_3838

66. R hydroxy phenyl acyl CoA thioesterase  Phenyl C50 (RHACOAEP50)
   3 Hydroxyphenylpentanoyl CoA + H2O → 3 Hydroxy 5 phenylpentanoic acic + CoA + H+  (cytosol)
   Genes: Psyr_4293

67. R 3 Hydroxyacid Acyl CoA Synthetase  Phenyl C50 (ACSPHACP50)
   3 Hydroxy 5 phenylpentanoic acic + ATP + CoA → 3 Hydroxyphenylpentanoyl CoA + AMP + Diphosphate  (cytosol)
   Genes: Psyr_3834 or Psyr_3836

68. R  Hydroxyacyl CoANADP oxidoreductase (RHACOARP60)
   3 Oxophenylhexanoyl CoA + H+ + NADPH ⇌ 3 Hydroxyphenylhexanoyl CoA + NADP+  (cytosol)
   Genes: Psyr_1647

69. 3 hydroxyacyl Coa dehydratase   3R  3 hydroxyphenylhexanoyl CoA (RECOAH15)
   3 Hydroxyphenylhexanoyl CoA ⇌ H2O + Phenyl hexa 2 enoyl CoA  (cytosol)
   Genes: Psyr_0635 or Psyr_3838

70. R hydroxy phenyl acyl CoA thioesterase  Phenyl C60 (RHACOAEP60)
   3 Hydroxyphenylhexanoyl CoA + H2O → 3 Hydroxy 6 phenylhexanoic acid + CoA + H+  (cytosol)
   Genes: Psyr_4293

71. R 3 Hydroxyacid Acyl CoA Synthetase  Phenyl C60 (ACSPHACP60)
   3 Hydroxy 6 phenylhexanoic acid + ATP + CoA → 3 Hydroxyphenylhexanoyl CoA + AMP + Diphosphate  (cytosol)
   Genes: Psyr_3834 or Psyr_3836

72. R  Hydroxyacyl CoANADP oxidoreductase (RHACOARP70)
   3 Oxophenylheptanoyl CoA + H+ + NADPH ⇌ 3 Hydroxyphenylheptanoyl CoA + NADP+  (cytosol)
   Genes: Psyr_1647

73. 3 hydroxyacyl Coa dehydratase   3R  3 hydroxyphenylheptanoyl CoA (RECOAH14)
   3 Hydroxyphenylheptanoyl CoA ⇌ H2O + Phenyl hepta 2 enoyl CoA  (cytosol)
   Genes: Psyr_0635 or Psyr_3838

74. R hydroxy phenyl acyl CoA thioesterase  Phenyl C70 (RHACOAEP70)
   3 Hydroxyphenylheptanoyl CoA + H2O → 3 Hydroxy 7 phenylheptanoic acid + CoA + H+  (cytosol)
   Genes: Psyr_4293

75. R 3 Hydroxyacid Acyl CoA Synthetase  Phenyl C70 (ACSPHACP70)
   3 Hydroxy 7 phenylheptanoic acid + ATP + CoA → 3 Hydroxyphenylheptanoyl CoA + AMP + Diphosphate  (cytosol)
   Genes: Psyr_3834 or Psyr_3836

76. R  Hydroxyacyl CoANADP oxidoreductase (RHACOARP80)
   3 Oxophenyloctanoyl CoA + H+ + NADPH ⇌ 3 Hydroxyphenyloctanoyl CoA + NADP+  (cytosol)
   Genes: Psyr_1647

77. 3 hydroxyacyl Coa dehydratase   3R  3 hydroxyphenyloctanoyl CoA (RECOAH13)
   3 Hydroxyphenyloctanoyl CoA ⇌ H2O + Phenyl octa 2 enoyl CoA  (cytosol)
   Genes: Psyr_0635 or Psyr_3838

78. R hydroxy phenyl acyl CoA thioesterase  Phenyl C80 (RHACOAEP80)
   3 Hydroxyphenyloctanoyl CoA + H2O → 3 Hydroxy 8 phenyloctanoic acid + CoA + H+  (cytosol)
   Genes: Psyr_4293

79. R 3 Hydroxyacid Acyl CoA Synthetase  Phenyl C80 (ACSPHACP80)
   3 Hydroxy 8 phenyloctanoic acid + ATP + CoA → 3 Hydroxyphenyloctanoyl CoA + AMP + Diphosphate  (cytosol)
   Genes: Psyr_3834 or Psyr_3836

80. R  Hydroxyacyl CoANADP oxidoreductase (RHACOARP90)
   3 Oxophenylnonanoyl CoA + H+ + NADPH ⇌ 3 Hydroxyphenylnonanoyl CoA + NADP+  (cytosol)
   Genes: Psyr_1647

81. 3 hydroxyacyl Coa dehydratase   3R  3 hydroxyphenylnonanoyl CoA (RECOAH12)
   3 Hydroxyphenylnonanoyl CoA ⇌ H2O + Phenyl nona 2 enoyl CoA  (cytosol)
   Genes: Psyr_0635 or Psyr_3838

82. R hydroxy phenyl acyl CoA thioesterase  Phenyl C90 (RHACOAEP90)
   3 Hydroxyphenylnonanoyl CoA + H2O → 3 Hydroxy 9 phenylnonanoic acid + CoA + H+  (cytosol)
   Genes: Psyr_4293

83. R 3 Hydroxyacid Acyl CoA Synthetase  Phenyl C90 (ACSPHACP90)
   3 Hydroxy 9 phenylnonanoic acid + ATP + CoA → 3 Hydroxyphenylnonanoyl CoA + AMP + Diphosphate  (cytosol)
   Genes: Psyr_3834 or Psyr_3836

84. R  Hydroxyacyl CoANADP oxidoreductase (RHACOART60)
   3 Oxo 6 acetylthiohexanoyl CoA + H+ + NADPH ⇌ 3 Hydroxy 6 acetylthiohexanoyl CoA + NADP+  (cytosol)
   Genes: Psyr_1647

85. 3 hydroxyacyl Coa dehydratase   3R  3 hydroxy 6 acetylthiohexanoyl CoA (RECOAH19)
   3 Hydroxy 6 acetylthiohexanoyl CoA ⇌ 6 acetylthiohex 2 enoyl CoA + H2O  (cytosol)
   Genes: Psyr_0635 or Psyr_3838

86. R hydroxy acetylthio acyl CoA thioesterase  Acetylthio C60 (RHACOAET60)
   3 Hydroxy 6 acetylthiohexanoyl CoA + H2O → 3 Hydroxy 6acetylthiohexanoic acid + CoA + H+  (cytosol)
   Genes: Psyr_4293

87. R 3 Hydroxyacid Acyl CoA Synthetase  Acetylthio C60 (ACSPHACT60)
   3 Hydroxy 6acetylthiohexanoic acid + ATP + CoA → 3 Hydroxy 6 acetylthiohexanoyl CoA + AMP + Diphosphate  (cytosol)
   Genes: Psyr_3834 or Psyr_3836

88. R 3 Hydroxyacid Acyl CoA Synthetase  C160 (ACSPHAC160)
   3 Hydroxyhexadecanoic acid + ATP + CoA → 3 Hydroxyhexadecanoyl CoA + AMP + Diphosphate  (cytosol)
   Genes: Psyr_0990 or Psyr_3834 or Psyr_3836

89. 3 hydroxyacyl Coa dehydratase   3R  3 hydroxyhexadecanoyl CoA (RECOAH7)
   3 Hydroxyhexadecanoyl CoA ⇌ H2O + Trans-Hexadec-2-enoyl-CoA  (cytosol)
   Genes: Psyr_0635

90. R hydroxy acyl CoA thioesterase  C160 (RHACOAE160)
   3 Hydroxyhexadecanoyl CoA + H2O → 3 Hydroxyhexadecanoic acid + CoA + H+  (cytosol)
   Genes: Psyr_4293

91. R 3 Hydroxyacid Acyl CoA Synthetase  C50 (ACSPHAC50)
   3 Hydroxypentanoic acid + ATP + CoA → 3 Hydroxpypentoyl CoA + AMP + Diphosphate  (cytosol)
   Genes: Psyr_0990 or Psyr_3834 or Psyr_3836

92. 3 hydroxyacyl Coa dehydratase   3R  3 hydroxypentanoyl CoA (RECOAH8)
   3 Hydroxpypentoyl CoA ⇌ H2O + Pent-2-enoyl-CoA  (cytosol)
   Genes: Psyr_0635 or Psyr_3838

93. R hydroxy acyl CoA thioesterase  C50 (RHACOAE50)
   3 Hydroxpypentoyl CoA + H2O → 3 Hydroxypentanoic acid + CoA + H+  (cytosol)
   Genes: Psyr_4293

94. R 3 Hydroxyacid Acyl CoA Synthetase  Acetylthio C40 (ACSPHACT40)
   3 Hydroxy 4 acetylthiobutanoic acid + ATP + CoA → 3 Hydroxy 4 acetylthiobutanyl CoA + AMP + Diphosphate  (cytosol)
   Genes: Psyr_3834 or Psyr_3836

95. 3 hydroxyacyl Coa dehydratase   3R  3 hydroxy 4 acetylthiobutanoyl CoA (RECOAH20)
   3 Hydroxy 4 acetylthiobutanyl CoA ⇌ 4 acetylthiobut 2 enoyl CoA + H2O  (cytosol)
   Genes: Psyr_0635

96. R hydroxy acetylthio acyl CoA thioesterase  Acetylthio C40 (RHACOAET40)
   3 Hydroxy 4 acetylthiobutanyl CoA + H2O → 3 Hydroxy 4 acetylthiobutanoic acid + CoA + H+  (cytosol)
   Genes: Psyr_4293

Genes: Psyr_3982, Psyr_0990, Psyr_3834, Psyr_3836, Psyr_4293, Psyr_0635, Psyr_3838, Psyr_1647